Carotenoid biosynthesis - Flavobacterium psychrophilum 950106-1/1
KEGG pathway fpq00906
Organism: Flavobacterium psychrophilum 950106-1/1 (Prokaryotes > Bacteria > Bacteroidota > Flavobacterium)
The steps and any description are KEGG's general ones. This genome's genes are matched to them by orthology.
Class: Metabolism > Metabolism of terpenoids and polyketides

## Zeaxanthin biosynthesis, lycopene => beta-carotene => zeaxanthin (module M01045, complete in this genome)
1) Lycopene <=> gamma-Carotene (R05341, EC 5.5.1.19). Catalysed by lycopene beta-cyclase: IB65_06855.
2) gamma-Carotene <=> beta-Carotene (R03824, EC 5.5.1.19). Catalysed by lycopene beta-cyclase: IB65_06855.
3) beta-Carotene => beta-Cryptoxanthin. beta-Carotene + 2 Reduced ferredoxin + H+ + Oxygen <=> beta-Cryptoxanthin + 2 Oxidized ferredoxin + H2O (R07558, EC 1.14.15.24). Catalysed by beta-carotene 3-hydroxylase: IB65_06875.
4) beta-Cryptoxanthin => Zeaxanthin. beta-Cryptoxanthin + 2 Reduced ferredoxin + H+ + Oxygen <=> Zeaxanthin + 2 Oxidized ferredoxin + H2O (R07559, EC 1.14.15.24). Catalysed by beta-carotene 3-hydroxylase: IB65_06875.

## Lutein biosynthesis, plants, lycopene => lutein (module M01040, partly present)
1) Lycopene => delta-Carotene. Reaction R06963. No gene is listed for this step.
2) delta-Carotene <=> alpha-Carotene (R06962, EC 5.5.1.19). Catalysed by lycopene beta-cyclase: IB65_06855.
3) alpha-Carotene => Zeinoxanthin. alpha-Carotene + 2 Reduced ferredoxin + H+ + Oxygen <=> Zeinoxanthin + 2 Oxidized ferredoxin + H2O (R07530, EC 1.14.15.24). Catalysed by beta-carotene 3-hydroxylase: IB65_06875.
4) Zeinoxanthin => Lutein. Reaction R07531. No gene is listed for this step.

## Further reactions
  15-cis-Phytoene => all-trans-Phytofluene. 15-cis-Phytoene + Acceptor <=> all-trans-Phytofluene + Reduced acceptor (R09692, EC 1.3.99.28, 1.3.99.29, 1.3.99.31). Catalysed by phytoene desaturase: IB65_06865.
  all-trans-Phytofluene => all-trans-zeta-Carotene. all-trans-Phytofluene + Acceptor <=> all-trans-zeta-Carotene + Reduced acceptor (R04787, EC 1.3.99.28, 1.3.99.29, 1.3.99.31). Catalysed by phytoene desaturase: IB65_06865.
  all-trans-zeta-Carotene => all-trans-Neurosporene. all-trans-zeta-Carotene + Reduced acceptor + Oxygen <=> all-trans-Neurosporene + 2 H2O + Acceptor (R04798, EC 1.3.99.26, 1.3.99.28, 1.3.99.31). Catalysed by phytoene desaturase: IB65_06865.
  all-trans-Neurosporene => Lycopene. all-trans-Neurosporene + Reduced acceptor + Oxygen <=> Lycopene + Acceptor + 2 H2O (R04800, EC 1.3.99.26, 1.3.99.31). Catalysed by phytoene desaturase: IB65_06865.
  Canthaxanthin => Phoenicoxanthin. Canthaxanthin + 2 Reduced ferredoxin + H+ + Oxygen <=> Phoenicoxanthin + 2 Oxidized ferredoxin + H2O (R07568, EC 1.14.15.24). Catalysed by beta-carotene 3-hydroxylase: IB65_06875.
  Phoenicoxanthin => Astaxanthin. Phoenicoxanthin + 2 Reduced ferredoxin + H+ + Oxygen <=> Astaxanthin + 2 Oxidized ferredoxin + H2O (R07572, EC 1.14.15.24). Catalysed by beta-carotene 3-hydroxylase: IB65_06875.
  all-trans-Neurosporene <=> beta-Zeacarotene (R04801, EC 5.5.1.19). Catalysed by lycopene beta-cyclase: IB65_06855.
  beta-Zeacarotene <=> 7,8-Dihydro-beta-carotene (R07856, EC 5.5.1.19). Catalysed by lycopene beta-cyclase: IB65_06855.
  alpha-Cryptoxanthin => Lutein. alpha-Cryptoxanthin + 2 Reduced ferredoxin + H+ + Oxygen <=> Lutein + 2 Oxidized ferredoxin + H2O (R07851, EC 1.14.15.24). Catalysed by beta-carotene 3-hydroxylase: IB65_06875.
  Echinenone => 3'-Hydroxyechinenone. Echinenone + 2 Reduced ferredoxin + H+ + Oxygen <=> 3'-Hydroxyechinenone + 2 Oxidized ferredoxin + H2O (R07561, EC 1.14.15.24). Catalysed by beta-carotene 3-hydroxylase: IB65_06875.
  3'-Hydroxyechinenone => Adonixanthin. 3'-Hydroxyechinenone + 2 Reduced ferredoxin + H+ + Oxygen <=> Adonixanthin + 2 Oxidized ferredoxin + H2O (R07569, EC 1.14.15.24). Catalysed by beta-carotene 3-hydroxylase: IB65_06875.
  Echinenone => 3-Hydroxyechinenone. Echinenone + 2 Reduced ferredoxin + H+ + Oxygen <=> 3-Hydroxyechinenone + 2 Oxidized ferredoxin + H2O (R07562, EC 1.14.15.24). Catalysed by beta-carotene 3-hydroxylase: IB65_06875.
  3-Hydroxyechinenone => Adonixanthin. 3-Hydroxyechinenone + 2 Reduced ferredoxin + H+ + Oxygen <=> Adonixanthin + 2 Oxidized ferredoxin + H2O (R07570, EC 1.14.15.24). Catalysed by beta-carotene 3-hydroxylase: IB65_06875.

## Modules complete in this genome
  Zeaxanthin biosynthesis, lycopene => beta-carotene => zeaxanthin (M01045)
